AGORA2 Streptococcus agalactiae SA20 06: Pyrimidine catabolism
Organism: Streptococcus agalactiae SA20 06
3 reactions and 4 genes.

reaction | equation | compartment | EC | gene rule | PMID
DCMP Deaminase | dCMP + H2O + H+ ⇌ dUMP + Ammonium | cytosol | 3.5.4.12 | Streptococcus_agalactiae_SA20_06.fna.RAST.CDS.1542 | -
DUTP Diphosphatase | dUTP + H2O → dUMP + H+ + Diphosphate | cytosol | 3.6.1.-, 3.6.1.23, 3.6.1.9 | Streptococcus_agalactiae_SA20_06.fna.RAST.CDS.360 | -
Pyrimidine-Nucleoside Phosphorylase (Uracil) | phosphate + Uridine ⇌ alpha-D-Ribose 1-phosphate + uracil | cytosol | 2.4.2.2, 2.4.2.3 | Streptococcus_agalactiae_SA20_06.fna.RAST.CDS.409 or Streptococcus_agalactiae_SA20_06.fna.RAST.CDS.1832 | -

Genes: Streptococcus_agalactiae_SA20_06.fna.RAST.CDS.1542, Streptococcus_agalactiae_SA20_06.fna.RAST.CDS.360, Streptococcus_agalactiae_SA20_06.fna.RAST.CDS.409, Streptococcus_agalactiae_SA20_06.fna.RAST.CDS.1832